Pathway: Teichoic acid biosynthesis - Streptococcus thermophilus ASCC 1275
KEGG pathway sthe00552
Organism: Streptococcus thermophilus ASCC 1275 (Prokaryotes > Bacteria > Bacilli > Streptococcus)
Genes are placed on KEGG's reference pathway by orthology. The organism may not use every step.
Only part of this genome's gene assignments is listed here.
Class: Metabolism > Glycan biosynthesis and metabolism

Reactions:
di-trans,poly-cis-Undecaprenyl diphosphate => di-trans,poly-cis-Undecaprenyl phosphate. di-trans,poly-cis-Undecaprenyl diphosphate + H2O <=> di-trans,poly-cis-Undecaprenyl phosphate + Orthophosphate (R05627, EC 3.6.1.27). Catalysed by undecaprenyl-diphosphatase: T303_02060.
D-Alanine + (DAG)1 (Glc)2 (GlcNAc)1 (Gro)2 (*)1 (P)2 => (Ala)1 (DAG)1 (Glc)2 (GlcNAc)1 (Gro)2 (*)1 (P)2. ATP + D-Alanine + G13185 <=> AMP + Diphosphate + G13186 (R12812, EC 6.1.1.13). Catalysed by D-alanine--poly(phosphoribitol) ligase subunit 1: T303_05005; membrane protein involved in D-alanine export: T303_05010; D-alanine transfer protein: T303_05020; D-alanine--poly(phosphoribitol) ligase subunit 2: T303_05015.
D-Alanine + (DAG)1 (Gal)2 (Glc)1 (Gro)2 (*)1 (P)2 => (Ala)1 (DAG)1 (Gal)2 (Glc)1 (Gro)2 (*)1 (P)2. ATP + D-Alanine + G13192 <=> AMP + Diphosphate + G13193 (R12904, EC 6.1.1.13). Catalysed by D-alanine--poly(phosphoribitol) ligase subunit 1: T303_05005; membrane protein involved in D-alanine export: T303_05010; D-alanine transfer protein: T303_05020; D-alanine--poly(phosphoribitol) ligase subunit 2: T303_05015.
UDP-N-acetyl-D-glucosamine + di-trans,poly-cis-Undecaprenyl phosphate => N-Acetyl-alpha-D-glucosaminyl-diphospho-ditrans,octacis-undecaprenol. UDP-N-acetyl-D-glucosamine + di-trans,poly-cis-Undecaprenyl phosphate <=> N-Acetyl-alpha-D-glucosaminyl-diphospho-ditrans,octacis-undecaprenol + UMP (R12859, EC 2.7.8.33). Catalysed by UDP-GlcNAc:undecaprenyl-phosphate/decaprenyl-phosphate GlcNAc-1-phosphate transferase: T303_02070.
D-Alanine + alpha-Glycosylated WTA => (Ala)1 (Glc)1 (GlcNAc)1 (Gro)2 (ManNAc)1 (*)1 (P)2 (PP-Und)1. ATP + D-Alanine + alpha-Glycosylated WTA <=> AMP + Diphosphate + G13180 (R12863, EC 6.1.1.13). Catalysed by D-alanine--poly(phosphoribitol) ligase subunit 1: T303_05005; membrane protein involved in D-alanine export: T303_05010; D-alanine transfer protein: T303_05020; D-alanine--poly(phosphoribitol) ligase subunit 2: T303_05015.
D-Alanine + beta-Glycosylated WTA => (Ala)1 (Glc)1 (GlcNAc)1 (Gro)1 (ManNAc)1 (Rib-ol)2 (*)1 (P)3 (PP-Und)1. ATP + D-Alanine + beta-Glycosylated WTA <=> AMP + Diphosphate + G13171 (R12867, EC 6.1.1.13). Catalysed by D-alanine--poly(phosphoribitol) ligase subunit 1: T303_05005; membrane protein involved in D-alanine export: T303_05010; D-alanine transfer protein: T303_05020; D-alanine--poly(phosphoribitol) ligase subunit 2: T303_05015.
D-Alanine + alpha-O-GlcNAcylated WTA => (Ala)1 (GlcNAc)2 (Gro)2 (ManNAc)1 (Rib-ol)1 (*)1 (P)3 (PP-Und)1. ATP + D-Alanine + alpha-O-GlcNAcylated WTA <=> AMP + Diphosphate + G13175 (R12871, EC 6.1.1.13). Catalysed by D-alanine--poly(phosphoribitol) ligase subunit 1: T303_05005; membrane protein involved in D-alanine export: T303_05010; D-alanine transfer protein: T303_05020; D-alanine--poly(phosphoribitol) ligase subunit 2: T303_05015.
D-Alanine + beta-O-GlcNAcylated WTA => (Ala)1 (GlcNAc)2 (Gro)2 (ManNAc)1 (Rib-ol)1 (*)1 (P)3 (PP-Und)1. ATP + D-Alanine + beta-O-GlcNAcylated WTA <=> AMP + Diphosphate + G13177 (R12873, EC 6.1.1.13). Catalysed by D-alanine--poly(phosphoribitol) ligase subunit 1: T303_05005; membrane protein involved in D-alanine export: T303_05010; D-alanine transfer protein: T303_05020; D-alanine--poly(phosphoribitol) ligase subunit 2: T303_05015.
D-Alanine + (GlcNAc)2 (Gro)2 (ManNAc)1 (Rib-ol)1 (*)1 (P)3 (PP-Und)1 => (Ala)1 (GlcNAc)2 (Gro)2 (ManNAc)1 (Rib-ol)1 (*)1 (P)3 (PP-Und)1. ATP + D-Alanine + G13178 <=> AMP + Diphosphate + G13179 (R12875, EC 6.1.1.13). Catalysed by D-alanine--poly(phosphoribitol) ligase subunit 1: T303_05005; membrane protein involved in D-alanine export: T303_05010; D-alanine transfer protein: T303_05020; D-alanine--poly(phosphoribitol) ligase subunit 2: T303_05015.
Phosphatidylglycerol + Glc2-DAG => GroP-Glc2DAG. Phosphatidylglycerol + Glc2-DAG <=> 1,2-Diacyl-sn-glycerol + GroP-Glc2DAG (R12900, EC 2.7.8.20). Catalysed by lipoteichoic acid synthase: T303_04355.
Phosphatidylglycerol + GroP-Glc2DAG => Polyglycerolphosphate lipoteichoic acid. n Phosphatidylglycerol + GroP-Glc2DAG <=> n 1,2-Diacyl-sn-glycerol + Polyglycerolphosphate lipoteichoic acid (R12901). Catalysed by lipoteichoic acid synthase: T303_04355.
UDP-D-glucose + 1,2-Diacyl-sn-glycerol => alpha-Glc-DAG. UDP-D-glucose + 1,2-Diacyl-sn-glycerol <=> UDP + alpha-Glc-DAG (R12902, EC 2.4.1.337). Catalysed by 1,2-diacylglycerol 3-alpha-glucosyltransferase: T303_03995.
Phosphatidylglycerol + GroP-Gal-Glc-DAG => Polyglycerolphosphate lipoteichoic acid. n Phosphatidylglycerol + GroP-Gal-Glc-DAG <=> n 1,2-Diacyl-sn-glycerol + Polyglycerolphosphate lipoteichoic acid (R12813). Catalysed by lipoteichoic acid synthase: T303_04355.

Other genes on the map:
T303_04415: LytR family transcriptional regulator [K01005; EC 2.7.8.-]
